One subsystem of Path2Models BMID000000140282, a genome-scale metabolic model of Magnetococcus sp. (strain MC-1): 11 reactions and 16 genes.
The model assigns no subsystems; reactions are grouped by the KEGG pathway of their KEGG reaction, so a group may be only a fragment of its pathway. Arrows are two-way because the pipeline did not curate directions.

- CoA + acetoacetyl-CoA(4-) <-> 2 acetyl-CoA(4-) in the intracellular. Acetyl-CoA:acetyl-CoA C-acetyltransferase (EC 2.3.1.16, 2.3.1.9), encoded by Mmc1_1165 or Mmc1_3557. KEGG R00238.
- H(+) + malonyl-CoA(5-) + ADP + phosphate <-> acetyl-CoA(4-) + ATP + bicarbonate in the intracellular. Acetyl-CoA:carbon-dioxide ligase (ADP-forming) (EC 6.4.1.2), encoded by Mmc1_0666 or Mmc1_0667 or Mmc1_2330 or Mmc1_3222. KEGG R00742.
- H(+) + (S)-methylmalonyl-CoA(5-) + ADP + phosphate <-> ATP + bicarbonate + propionyl-CoA(4-) in the intracellular. Propanoyl-CoA:carbon-dioxide ligase (ADP-forming) (EC 6.4.1.3), encoded by Mmc1_0385 or Mmc1_0386. KEGG R01859.
- H(+) + AMP + propionyl-CoA(4-) <-> CoA + propanoyl-AMP(1-) in the intracellular. Propionyladenylate:CoA propionyltransferase (EC 6.2.1.1, 6.2.1.17), encoded by Mmc1_0383 or Mmc1_0598. KEGG R00926.
- H(+) + ATP + propionate <-> diphosphate(3-) + propanoyl-AMP(1-) in the intracellular. ATP:propanoate adenylyltransferase (EC 2.8.3.1, 6.2.1.1, 6.2.1.17), encoded by Mmc1_0383 or Mmc1_0598. KEGG R01354.
- H2O + acryloyl-CoA(4-) <-> 3-hydroxypropanoyl-CoA(4-) in the intracellular. 3-Hydroxypropionyl-CoA hydro-lyase (EC 4.2.1.116, 4.2.1.17), encoded by Mmc1_3556. KEGG R03045.
- (2S,3R)-3-hydroxybutane-1,2,3-tricarboxylate <-> (Z)-but-2-ene-1,2,3-tricarboxylate + H2O in the intracellular. (2S,3R)-3-Hydroxybutane-1,2,3-tricarboxylate hydro-lyase (EC 4.2.1.99), encoded by Mmc1_1566. KEGG R04425.
- ADP + phosphate + succinyl-CoA(5-) <-> CoA + succinate(2-) + ATP in the intracellular. Succinate:CoA ligase (ADP-forming) (EC 6.2.1.4, 6.2.1.5), encoded by Mmc1_1747 or Mmc1_1748. KEGG R00405.
- H(+) + CoA + succinate(2-) + GTP <-> GDP(2-) + phosphate + succinyl-CoA(5-) in the intracellular. Succinate:CoA ligase (GDP-forming) (EC 6.2.1.4), encoded by Mmc1_1747 or Mmc1_1748. KEGG R00432.
- succinyl-CoA(5-) <-> (R)-methylmalonyl-CoA(5-) in the intracellular. (R)-Methylmalonyl-CoA CoA-carbonylmutase (EC 5.4.99.2), encoded by Mmc1_0388. KEGG R00833.
- (R)-methylmalonyl-CoA(5-) <-> (S)-methylmalonyl-CoA(5-) in the intracellular. Methylmalonyl-CoA epimerase (EC 5.1.99.1), encoded by Mmc1_0384. KEGG R02765.

Subsystem: Propanoate metabolism